Generated by homology with MetaCyc database (JunGeng/Microbiota-D3): dTDP-4-O-demethyl-beta-L-noviose biosynthesis
Organism: Eggerthella lenta DSM 2243
3 reactions and 3 genes.

- alpha-D-glucopyranose 1-phosphate + H+ + dTTP => dTDP-alpha-D-glucose + diphosphate in the system. glucose-1-phosphate thymidylyltransferase;dTDP-glucose pyrophosphorylase (EC 2.7.7.24), encoded by WP_015760921.1. Rhea 15228; KEGG R02328.
- dTDP-alpha-D-glucose => dTDP-4-dehydro-6-deoxy-alpha-D-glucopyranose + H2O in the system. dTDP-glucose 4,6-dehydratase;dTDP-D-glucose 4,6-dehydratase;dTDP-glucose-4,6-dehydratase (EC 4.2.1.46), encoded by WP_015760916.1. Rhea 17221; KEGG R06513.
- dTDP-4-dehydro-6-deoxy-alpha-D-glucopyranose => dTDP-4-dehydro-beta-L-rhamnose in the system. dTDP-4-dehydro-6-deoxy-alpha-D-glucose 3,5-epimerase;dTDP-4-dehydrorhamnose 3,5-epimerase;dTDP-4-keto-6-deoxyglucose 3,5-epimerase;dTDP-4-dehydro-6-deoxy-glucose-3,5-epimerase;dTDP-alpha-L-rhamnose synthase (EC 5.1.3.13), encoded by WP_015760915.1. Rhea 16969; KEGG R06514.